Cardiolipin Biosynthesis CL(14:0/i-19:0/a-21:0/i-24:0) (SMP0278545)

Organism: Mus musculus
Category: Metabolite Pathway / Metabolic

Summary
Cardiolipin (CL) is an important component of the inner mitochondrial membrane where it constitutes about 20% of the total lipid composition. It is essential for the optimal function of numerous enzymes that are involved in mitochondrial energy metabolism (Wikipedia). Cardiolipin biosynthesis occurs mainly in the mitochondria, but there also exists an alternative synthesis route for CDP-diacylglycerol that takes place in the endoplasmic reticulum. This second route may supplement this pathway. All membrane-localized enzymes are coloured dark green in the image. First, dihydroxyacetone phosphate (or glycerone phosphate) from glycolysis is used by the cytosolic enzyme glycerol-3-phosphate dehydrogenase [NAD(+)] to synthesize sn-glycerol 3-phosphate. Second, the mitochondrial outer membrane enzyme glycerol-3-phosphate acyltransferase esterifies an acyl-group to the sn-1 position of sn-glycerol 3-phosphate to form 1-acyl-sn-glycerol 3-phosphate (lysophosphatidic acid or LPA). Third, the enzyme 1-acyl-sn-glycerol-3-phosphate acyltransferase converts LPA into phosphatidic acid (PA or 1,2-diacyl-sn-glycerol 3-phosphate) by esterifying an acyl-group to the sn-2 position of the glycerol backbone. PA is then transferred to the inner mitochondrial membrane to continue cardiolipin synthesis. Fourth, magnesium-dependent phosphatidate cytidylyltransferase catalyzes the conversion of PA into CDP-diacylglycerol. Fifth, CDP-diacylglycerol--glycerol-3-phosphate 3-phosphatidyltransferase synthesizes phosphatidylglycerophosphate (PGP). Sixth, phosphatidylglycerophosphatase and protein-tyrosine phosphatase dephosphorylates PGP to form phosphatidylglycerol (PG). Last, cardiolipin synthase catalyzes the synthesis of cardiolipin by transferring a phosphatidyl group from a second CDP-diacylglycerol to PG. It requires a divalent metal cation cofactor.

References
PMID 3027100, PMID 3755721, PMID 3015943, PMID 1721057, PMID 16682971, PMID 16141072